Pantothenate and CoA biosynthesis in Kocuria rhizophila (strain ATCC 9341 / DSM 348 / NBRC 103217 / DC2201)
Subsystem of Path2Models BMID000000141516, a genome-scale metabolic model of Kocuria rhizophila (strain ATCC 9341 / DSM 348 / NBRC 103217 / DC2201). It holds 21 reactions and 36 genes.
The model assigns no subsystems; reactions are grouped by the KEGG pathway of their KEGG reaction, so a group may be only a fragment of its pathway. Arrows are two-way because the pipeline did not curate directions.

reaction | equation | compartment | EC | gene rule | PMID
N-Carbamoyl-beta-alanine amidohydrolase | 2 H(+) + H2O + N-carbamoyl-beta-alaninate <-> CO(2) + beta-alanine zwitterion + NH4(+) | intracellular | 3.5.1.6 | KRH_00700 | -
(R)-Pantoate:beta-alanine ligase (AMP-forming) | H(+) + diphosphate(3-) + AMP + (R)-pantothenate <-> beta-alanine zwitterion + ATP + (R)-pantoate | intracellular | 6.3.2.1 | KRH_19190 or MetaCyc_GJ8F_1972_MONOMER | -
L-aspartate 1-carboxy-lyase (beta-alanine-forming) | H(+) + L-aspartate(1-) <-> CO(2) + beta-alanine zwitterion | intracellular | 4.1.1.11, 4.1.1.15 | KRH_03780 or MetaCyc_GJ8F_386_MONOMER | -
Pantothenate amidohydrolase | H2O + (R)-pantothenate <-> beta-alanine zwitterion + (R)-pantoate | intracellular | 3.5.1.22 | KRH_19190 | -
(R)-Pantoate:NADP+ 2-oxidoreductase | H(+) + NADPH + 2-dehydropantoate <-> NADP(+) + (R)-pantoate | intracellular | 1.1.1.169 | - | -
2,3-Dihydroxy-3-methylbutanoate:NADP+ oxidoreductase (isomerizing) | H(+) + 2-acetyllactate + NADPH <-> NADP(+) + 2,3-dihydroxy-3-methylbutanoate | intracellular | 1.1.1.86 | KRH_10230 or MetaCyc_GJ8F_1044_MONOMER | -
2,3-Dihydroxy-3-methylbutanoate hydro-lyase | 2,3-dihydroxy-3-methylbutanoate <-> H2O + 3-methyl-2-oxobutanoate | intracellular | 4.2.1.9 | KRH_02560 or MetaCyc_GJ8F_261_MONOMER | -
L-Valine:2-oxoglutarate aminotransferase | 3-methyl-2-oxobutanoate + L-glutamate <-> L-valine zwitterion + 2-oxoglutarate | intracellular | 2.6.1.42, 2.6.1.6 | KRH_10260 or KRH_07080 or MetaCyc_GJ8F_1047_MONOMER | -
5,10-Methylenetetrahydrofolate:3-methyl-2-oxobutanoate hydroxymethyltransferase | (6R)-5,10-methylenetetrahydrofolate + H2O + 3-methyl-2-oxobutanoate <-> (6S)-5,6,7,8-tetrahydrofolate + 2-dehydropantoate | intracellular | 2.1.2.11 | KRH_10880 or MetaCyc_GJ8F_1111_MONOMER | -
pyruvate:pyruvate acetaldehydetransferase (decarboxylating) | H(+) + 2 pyruvate <-> CO(2) + 2-acetyllactate | intracellular | 2.2.1.6, 4.1.3.18 | KRH_00190 or KRH_10210 or KRH_10220 or KRH_19450 or KRH_21370 or MetaCyc_GJ8F_21_MONOMER or MetaCyc_GJ8F_1042_MONOMER or MetaCyc_GJ8F_1043_MONOMER or MetaCyc_GJ8F_1998_MONOMER or MetaCyc_GJ8F_2194_MONOMER | -
N-[(R)-4'-Phosphopantothenoyl]-L-cysteine carboxy-lyase | H(+) + N-[(R)-4-phosphonatopantothenoyl]-L-cysteinate <-> CO(2) + D-pantetheine 4'-phosphate | intracellular | 4.1.1.36 | KRH_13270 or MetaCyc_GJ8F_1360_MONOMER | -
ATP:pantothenate 4'-phosphotransferase | H(+) + D-pantetheine 4'-phosphate + ADP <-> pantetheine + ATP | intracellular | 2.7.1.33, 2.7.1.34 | KRH_06510 | -
ATP:pantetheine-4'-phosphate adenylyltransferase | H(+) + ATP + D-pantetheine 4'-phosphate <-> diphosphate(3-) + 3'-dephospho-CoA(2-) | intracellular | 2.7.7.3 | KRH_10440 or MetaCyc_GJ8F_1067_MONOMER | -
ATP:dephospho-CoA 3'-phosphotransferase | H(+) + CoA + ADP <-> ATP + 3'-dephospho-CoA(2-) | intracellular | 2.7.1.24 | KRH_11920 or MetaCyc_GJ8F_1224_MONOMER | -
Dephospho-CoA nucleotidohydrolase | H2O + 3'-dephospho-CoA(2-) <-> 2 H(+) + AMP + D-pantetheine 4'-phosphate | intracellular | 3.6.1.9 | KRH_10440 | -
[Acyl-carrier-protein] 4'-pantetheine-phosphohydrolase | H2O + holo-[acyl-carrier protein] <-> apo-[acyl-carrier protein] + D-pantetheine 4'-phosphate | intracellular | 3.1.4.14 | - | -
CoA:apo-[acyl-carrier-protein] pantetheinephosphotransferase | CoA + apo-[acyl-carrier protein] <-> adenosine 3',5'-bisphosphate + holo-[acyl-carrier protein] | intracellular | 2.7.8.-, 2.7.8.7 | KRH_06530 or KRH_20420 or MetaCyc_GJ8F_667_MONOMER or MetaCyc_GJ8F_2096_MONOMER | -
(R)-4'-Phosphopantothenate:L-cysteine ligase | H(+) + diphosphate(3-) + AMP + N-[(R)-4-phosphonatopantothenoyl]-L-cysteinate <-> ATP + (R)-4'-phosphopantothenate + L-cysteine zwitterion | intracellular | 6.3.2.5 | KRH_13270 | -
(R)-4'-Phosphopantothenate:L-cysteine ligase | (R)-4'-phosphopantothenate + L-cysteine zwitterion + CTP(3-) <-> H(+) + diphosphate(3-) + CMP + N-[(R)-4-phosphonatopantothenoyl]-L-cysteinate | intracellular | 6.3.2.5 | KRH_13270 or MetaCyc_GJ8F_1360_MONOMER | -
ATP:pantothenate 4'-phosphotransferase | H(+) + N-[(R)-4-phosphonatopantothenoyl]-L-cysteinate + ADP <-> ATP + N-[(R)-pantothenoyl]-L-cysteinate | intracellular | 2.7.1.33 | KRH_06510 | -
ATP:pantothenate 4'-phosphotransferase | H(+) + (R)-4'-phosphopantothenate + ADP <-> ATP + (R)-pantothenate | intracellular | 2.7.1.33 | KRH_06510 or MetaCyc_GJ8F_665_MONOMER | -